One subsystem of Path2Models BMID000000140970, a genome-scale metabolic model of Methanosaeta concilii (strain ATCC 5969 / DSM 3671 / JCM 10134 / NBRC 103675 / OCM 69 / GP-6): 1 reaction and 2 genes.
The model assigns no subsystems; reactions are grouped by the KEGG pathway of their KEGG reaction, so a group may be only a fragment of its pathway. Arrows are two-way because the pipeline did not curate directions.

1. UDP-glucose:NAD+ 6-oxidoreductase, EC 1.1.1.22
   H2O + UDP-D-glucose(2-) + 2 NAD(+) <=> 3 H(+) + 2 NADH(2-) + UDP-alpha-D-glucuronate(3-)  (intracellular)
   Genes: MCON_RS07885 [MCON_1830] or MetaCyc_GHHN_1544_MONOMER

Genes: MCON_RS07885, MetaCyc_GHHN_1544_MONOMER

Subsystem: Pentose and glucuronate interconversions